Starch and sucrose metabolism in an organism or community that the file does not name
Subsystem of caujManual5a (davinsaviro/21soilGEMs), a genome-scale metabolic model of an organism or community that the file does not name. It holds 29 reactions and 32 genes.

- H2O + Cellobiose ⇌ 2 D-Glucose in the cytoplasm. cellobiose glucohydrolase (EC 3.2.1.21, 3.2.1.74), encoded by Cau_ji_chr_1425 or Cau_ji_chr_2740 or Cau_ji_chr_3389 or Cau_ji_chr_4323 or Cau_ji_chr_1130 or Cau_ji_chr_2606 or Cau_ji_pla_0463. Included by getKEGGModelForOrganism (using HMMs)
- H2O + alpha,alpha-Trehalose ⇌ 2 D-Glucose in the cytoplasm. alpha,alpha-trehalose glucohydrolase (EC 3.2.1.28), encoded by Cau_ji_chr_0728 or Cau_ji_chr_2774. Included by getKEGGModelForOrganism (using HMMs)
- H2O + Maltose ⇌ 2 D-Glucose in the cytoplasm. maltose glucohydrolase (EC 3.2.1.20), encoded by Cau_ji_chr_4083 or Cau_ji_pla_0303. Included by getKEGGModelForOrganism (using HMMs)
- ATP + D-Glucose ⇌ ADP + D-Glucose 6-phosphate in the cytoplasm. ATP:D-glucose 6-phosphotransferase (EC 2.7.1.1, 2.7.1.2), encoded by Cau_ji_chr_0228 or Cau_ji_chr_3073. Included by getKEGGModelForOrganism (using HMMs)
- D-Glucose 6-phosphate ⇌ D-Fructose 6-phosphate in the cytoplasm. D-glucose-6-phosphate aldose-ketose-isomerase (EC 5.3.1.9), encoded by Cau_ji_chr_4251. Included by getKEGGModelForOrganism (using HMMs)
- H2O + alpha,alpha'-Trehalose 6-phosphate ⇌ D-Glucose + D-Glucose 6-phosphate in the cytoplasm. alpha,alpha-Trehalose-6-phosphate phosphoglucohydrolase (EC 3.2.1.93, 3.2.1.122), encoded by Cau_ji_chr_4083. Included by getKEGGModelForOrganism (using HMMs)
- H2O + Sucrose ⇌ D-Glucose + D-Fructose in the cytoplasm. sucrose glucohydrolase (EC 3.2.1.10, 3.2.1.20, 3.2.1.26, 3.2.1.48), encoded by Cau_ji_chr_4083 or Cau_ji_pla_0303 or Cau_ji_pla_0299. Included by getKEGGModelForOrganism (using HMMs)
- H2O + beta-D-Glucoside ⇌ D-Glucose + ROH in the cytoplasm. D-Glucoside glucohydrolase (EC 3.2.1.21), encoded by Cau_ji_chr_1425 or Cau_ji_chr_2740 or Cau_ji_chr_3389 or Cau_ji_chr_4323 or Cau_ji_chr_1130 or Cau_ji_chr_2606 or Cau_ji_pla_0463. Included by getKEGGModelForOrganism (using HMMs)
- D-Glucose 1-phosphate ⇌ D-Glucose 6-phosphate in the cytoplasm. alpha-D-glucose 1,6-phosphomutase (EC 5.4.2.2, 5.4.2.5), encoded by Cau_ji_pla_0560 or Cau_ji_chr_0009 or Cau_ji_chr_0026. Included by getKEGGModelForOrganism (using HMMs)
- beta-D-Glucose 1-phosphate ⇌ D-Glucose 6-phosphate in the cytoplasm. beta-D-glucose 1,6-phosphomutase (EC 5.4.2.6), encoded by Cau_ji_chr_2054. Included by getKEGGModelForOrganism (using HMMs)
- H2O + 6-Phospho-beta-D-glucosyl-(1,4)-D-glucose → D-Glucose + D-Glucose 6-phosphate in the cytoplasm. 6-phospho-beta-D-glucosyl-(1->4)-D-glucose 6-phosphoglucohydrolase (EC 3.2.1.86), encoded by Cau_ji_chr_1425. Included by getKEGGModelForOrganism (using HMMs)
- H2O + Isomaltose → D-Glucose + alpha-D-Glucose in the cytoplasm. Isomaltose 6-alpha-D-glucanohydrolase (EC 3.2.1.10), encoded by Cau_ji_chr_4083. Included by getKEGGModelForOrganism (using HMMs)
- H2O + Cyclomaltodextrin ⇌ Maltodextrin in the cytoplasm. Cyclomaltodextrin dextrin-hydrolase (decyclizing) (EC 3.2.1.54), encoded by Cau_ji_chr_4083 or Cau_ji_pla_0303. Included by getKEGGModelForOrganism (using HMMs)
- Maltodextrin ⇌ 1-alpha-D-[(1->4)-alpha-D-Glucosyl](n-1)-alpha-D-glucopyranoside in the cytoplasm. maltodextrin 1-alpha-D-glucosylmutase (EC 5.4.99.15), encoded by Cau_ji_pla_0305. Included by getKEGGModelForOrganism (using HMMs)
- H2O + 1-alpha-D-[(1->4)-alpha-D-Glucosyl](n-1)-alpha-D-glucopyranoside ⇌ alpha,alpha-Trehalose + Maltodextrin in the cytoplasm. 4-alpha-D-[(1->4)-alpha-D-glucano]trehalose glucanohydrolase (trehalose-producing) (EC 3.2.1.141), encoded by Cau_ji_pla_0307. Included by getKEGGModelForOrganism (using HMMs)
- Maltose ⇌ alpha,alpha-Trehalose in the cytoplasm. Maltose alpha-D-glucosylmutase (EC 5.4.99.16), encoded by Cau_ji_chr_4083 or Cau_ji_pla_0303. Included by getKEGGModelForOrganism (using HMMs)
- H2O + alpha,alpha'-Trehalose 6-phosphate ⇌ Orthophosphate + alpha,alpha-Trehalose in the cytoplasm. Trehalose-6-phosphate phosphohydrolase (EC 3.1.3.12), encoded by Cau_ji_chr_2778 or Cau_ji_chr_2779. Included by getKEGGModelForOrganism (using HMMs)
- alpha,alpha-Trehalose + Protein N(pi)-phospho-L-histidine → Protein histidine + alpha,alpha'-Trehalose 6-phosphate in the cytoplasm. rxn11965 (EC 2.7.1.201), encoded by Cau_ji_chr_4090. Included by getKEGGModelForOrganism (using HMMs)
- UDP-glucose + alpha-D-Glucose 6-phosphate ⇌ UDP + alpha,alpha'-Trehalose 6-phosphate in the cytoplasm. UDPglucose:D-glucose-6-phosphate 1-alpha-D-glucosyltransferase (EC 2.4.1.15), encoded by Cau_ji_chr_2778. Included by getKEGGModelForOrganism (using HMMs)
- H2O + Maltodextrin ⇌ Maltose in the cytoplasm. maltodextrin maltohydrolase (EC 3.2.1.1, 3.2.1.2, 3.2.1.133), encoded by Cau_ji_chr_4083 or Cau_ji_pla_0303. Included by getKEGGModelForOrganism (using HMMs)
- Starch ⇌ Maltose + Dextrin in the cytoplasm. 1,4-alpha-D-Glucan maltohydrolase (EC 3.2.1.1, 3.2.1.2, 3.2.1.133), encoded by Cau_ji_chr_4083 or Cau_ji_pla_0303. Included by getKEGGModelForOrganism (using HMMs)
- Maltose + Protein N(pi)-phospho-L-histidine → Protein histidine + Maltose 6'-phosphate in the cytoplasm. protein-N(pi)-phosphohistidine:maltose 6'-phosphotransferase (EC 2.7.1.208), encoded by Cau_ji_chr_4090 or Cau_ji_chr_4089. Included by getKEGGModelForOrganism (using HMMs)
- H2O + Sucrose 6-phosphate → D-Glucose 6-phosphate + D-Fructose in the cytoplasm. Sucrose 6-phosphate fructohydrolase (EC 3.2.1.26), encoded by Cau_ji_pla_0299. Included by getKEGGModelForOrganism (using HMMs)
- Levan → Levanbiose in the cytoplasm. R11311 (EC 3.2.1.65), encoded by Cau_ji_pla_0299. Included by getKEGGModelForOrganism (using HMMs)
- H2O + UDP-glucose ⇌ D-Glucose 1-phosphate + UMP in the cytoplasm. UDP-glucose glucophosphohydrolase (EC 3.6.1.8, 3.6.1.9, 3.6.1.45), encoded by Cau_ji_chr_2251. Included by getKEGGModelForOrganism (using HMMs)
- UTP + D-Glucose 1-phosphate ⇌ Diphosphate + UDP-glucose in the cytoplasm. UTP:alpha-D-glucose-1-phosphate uridylyltransferase (EC 2.7.7.9, 2.7.7.64), encoded by Cau_ji_chr_4495 or Cau_ji_pla_0539. Included by getKEGGModelForOrganism (using HMMs)
- Orthophosphate + Starch ⇌ D-Glucose 1-phosphate + Amylose in the cytoplasm. 1,4-alpha-D-Glucan:orthophosphate alpha-D-glucosyltransferase (EC 2.4.1.1), encoded by Cau_ji_pla_0306 or Cau_ji_pla_0308. Included by getKEGGModelForOrganism (using HMMs)
- D-Glucose 1-phosphate + ADP-glucose ⇌ ADP + alpha-Maltose 1-phosphate in the cytoplasm. ADP-alpha-D-glucose:alpha-D-glucose-1-phosphate 4-alpha-D-glucosyltransferase (configuration-retaining) (EC 2.4.1.342), encoded by Cau_ji_chr_3309. Included by getKEGGModelForOrganism (using HMMs)
- Amylose ⇌ Starch in the cytoplasm. 1,4-alpha-D-Glucan:1,4-alpha-D-glucan 6-alpha-D-(1,4-alpha-D-glucano)-transferase (EC 2.4.1.18), encoded by Cau_ji_pla_0309. Included by getKEGGModelForOrganism (using HMMs)